output (mishakula-group/BioEMMA_article): linustatin bioactivation
Organism: an organism or community that the file does not name
15 reactions and 1 gene.

- H2O + CELB -> 2 beta-D-Glucose in the cytosol. cellobiose glucohydrolase (EC 3.2.1.21), encoded by GJPNBCKF_02612.
- H2O + CELB -> 2 D-Glucose in the cytosol. cellobiose glucohydrolase (EC 3.2.1.21), encoded by GJPNBCKF_02612.
- H2O + alpha-Methyl-D-glucoside <-> D-Glucose + Methanol in the cytosol. beta-glucosidase (methyl-alpha-D-glucoside) (EC 3.2.1.21), encoded by GJPNBCKF_02612.
- H2O + beta-Methylglucoside <-> D-Glucose + Methanol in the cytosol. beta-glucosidase (EC 3.2.1.21), encoded by GJPNBCKF_02612.
- H2O + beta-D-Glucosyl-2-coumarinate -> D-Glucose + 2-Coumarinate in the cytosol. beta-D-Glucosyl-2-coumarinate glucohydrolase (EC 3.2.1.21), encoded by GJPNBCKF_02612.
- H2O + D-Glucoside -> D-Glucose + ROH in the cytosol. D-Glucoside glucohydrolase (EC 3.2.1.21), encoded by GJPNBCKF_02612.
- H2O + Cyanoglycoside -> D-Glucose + Cyanohydrin in the cytosol. Cyanoglycoside glucohydrolase (EC 3.2.1.21), encoded by GJPNBCKF_02612.
- H2O + beta-Cellobiose -> 2 beta-D-Glucose in the cytosol. cellobiose glucohydrolase (EC 3.2.1.21), encoded by GJPNBCKF_02612.
- H2O + alpha-Cellobiose -> 2 ALPHA-D-GLUCOSE in the cytosol. cellobiose glucohydrolase (EC 3.2.1.21), encoded by GJPNBCKF_02612.
- H2O + Cyanoglycoside -> beta-D-Glucose + Cyanohydrin in the cytosol. Cyanoglycoside glucohydrolase (EC 3.2.1.21), encoded by GJPNBCKF_02612.
- H2O + Cyanoglycoside -> Cyanohydrin + ALPHA-D-GLUCOSE in the cytosol. Cyanoglycoside glucohydrolase (EC 3.2.1.21), encoded by GJPNBCKF_02612.
- H2O + beta-D-Glucosyl-2-coumarinate -> beta-D-Glucose + 2-Coumarinate in the cytosol. beta-D-Glucosyl-2-coumarinate glucohydrolase (EC 3.2.1.21), encoded by GJPNBCKF_02612.
- H2O + beta-D-Glucosyl-2-coumarinate -> 2-Coumarinate + ALPHA-D-GLUCOSE in the cytosol. beta-D-Glucosyl-2-coumarinate glucohydrolase (EC 3.2.1.21), encoded by GJPNBCKF_02612.
- H2O + Cellulose -> beta-D-Glucose in the cytosol. 1,4-beta-D-Glucan glucohydrolase (EC 3.2.1.21), encoded by GJPNBCKF_02612.
- 499 H2O + Cellulose-e0 -> 500 D-Glucose in the extracellular space. Extracellular cellulose degradation (EC 3.2.1.21), encoded by GJPNBCKF_02612.